A KEGG organism pathway
Organism: Paenibacillus polymyxa SC2 (Prokaryotes > Bacteria > Bacilli > Paenibacillus) (part 1 of 8)
Genes are placed on KEGG's reference pathway by orthology. The organism may not use every step.

[Reaction sequence 1]
Step 1: Acetyl-[acyl-carrier protein] + Malonyl-[acyl-carrier protein] <=> Acetoacetyl-[acp]. Acetyl-[acyl-carrier protein] + Malonyl-[acyl-carrier protein] <=> Acetoacetyl-[acp] + CO2 + Acyl-carrier protein (R04355, EC 2.3.1.179). Catalysed by 3-oxoacyl-[acyl-carrier-protein] synthase II: fusC (PPSC2_00405), fabFB (PPSC2_09180), fabF3 (PPSC2_09685).
Step 2: Acetoacetyl-[acp] <=> (3R)-3-Hydroxybutanoyl-[acyl-carrier protein]. (3R)-3-Hydroxybutanoyl-[acyl-carrier protein] + NADP+ <=> Acetoacetyl-[acp] + NADPH + H+ (R04533, EC 1.1.1.100). Catalysed by 3-oxoacyl-[acyl-carrier protein] reductase: scd (PPSC2_04530), fabG5 (PPSC2_09675), fabG7 (PPSC2_10210), PPSC2_12080, fabG1 (PPSC2_13330), fabG11 (PPSC2_20500), fabG15 (PPSC2_24810), PPSC2_24835.
Step 3: (3R)-3-Hydroxybutanoyl-[acyl-carrier protein] <=> But-2-enoyl-[acyl-carrier protein]. (3R)-3-Hydroxybutanoyl-[acyl-carrier protein] <=> But-2-enoyl-[acyl-carrier protein] + H2O (R04428, EC 4.2.1.59). Catalysed by 3-hydroxyacyl-[acyl-carrier-protein] dehydratase: fusB (PPSC2_00410), fabZ3 (PPSC2_23190).
Step 4: But-2-enoyl-[acyl-carrier protein] <=> Butyryl-[acp]. Butyryl-[acp] + NAD+ <=> But-2-enoyl-[acyl-carrier protein] + NADH + H+ (R04429, EC 1.3.1.9). Catalysed by enoyl-[acyl-carrier protein] reductase I: fusG (PPSC2_00385); enoyl-[acyl-carrier protein] reductase / trans-2-enoyl-CoA reductase (NAD+): PPSC2_08735, PPSC2_18575. Alternatively: Butyryl-[acp] + NADP+ <=> But-2-enoyl-[acyl-carrier protein] + NADPH + H+ (R04430, EC 1.3.1.10). Catalysed by enoyl-[acyl-carrier protein] reductase I: fusG.
Step 5: Butyryl-[acp] + Malonyl-[acyl-carrier protein] <=> 3-Oxohexanoyl-[acp]. Butyryl-[acp] + Malonyl-[acyl-carrier protein] <=> 3-Oxohexanoyl-[acp] + CO2 + Acyl-carrier protein (R04952, EC 2.3.1.179). Catalysed by 3-oxoacyl-[acyl-carrier-protein] synthase II: fusC, fabFB, fabF3.
Step 6: 3-Oxohexanoyl-[acp] <=> (3R)-3-Hydroxyhexanoyl-[acyl-carrier protein]. (3R)-3-Hydroxyhexanoyl-[acyl-carrier protein] + NADP+ <=> 3-Oxohexanoyl-[acp] + NADPH + H+ (R04953, EC 1.1.1.100). Catalysed by 3-oxoacyl-[acyl-carrier protein] reductase: scd, fabG5, fabG7, PPSC2_12080, fabG1, fabG11, fabG15, PPSC2_24835.
Step 7: (3R)-3-Hydroxyhexanoyl-[acyl-carrier protein] <=> trans-Hex-2-enoyl-[acp]. (3R)-3-Hydroxyhexanoyl-[acyl-carrier protein] <=> trans-Hex-2-enoyl-[acp] + H2O (R04954, EC 4.2.1.59). Catalysed by 3-hydroxyacyl-[acyl-carrier-protein] dehydratase: fusB, fabZ3.
Step 8: trans-Hex-2-enoyl-[acp] <=> Hexanoyl-[acp]. Hexanoyl-[acp] + NAD+ <=> trans-Hex-2-enoyl-[acp] + NADH + H+ (R04955, EC 1.3.1.9). Catalysed by enoyl-[acyl-carrier protein] reductase I: fusG; enoyl-[acyl-carrier protein] reductase / trans-2-enoyl-CoA reductase (NAD+): PPSC2_08735, PPSC2_18575. Alternatively: Hexanoyl-[acp] + NADP+ <=> trans-Hex-2-enoyl-[acp] + NADPH + H+ (R04956, EC 1.3.1.10). Catalysed by enoyl-[acyl-carrier protein] reductase I: fusG.
Step 9: Hexanoyl-[acp] + Malonyl-[acyl-carrier protein] <=> 3-Oxooctanoyl-[acp]. Hexanoyl-[acp] + Malonyl-[acyl-carrier protein] <=> 3-Oxooctanoyl-[acp] + CO2 + Acyl-carrier protein (R04957, EC 2.3.1.179). Catalysed by 3-oxoacyl-[acyl-carrier-protein] synthase II: fusC, fabFB, fabF3.
Step 10: 3-Oxooctanoyl-[acp] <=> (3R)-3-Hydroxyoctanoyl-[acyl-carrier protein]. (3R)-3-Hydroxyoctanoyl-[acyl-carrier protein] + NADP+ <=> 3-Oxooctanoyl-[acp] + NADPH + H+ (R04536, EC 1.1.1.100). Catalysed by 3-oxoacyl-[acyl-carrier protein] reductase: scd, fabG5, fabG7, PPSC2_12080, fabG1, fabG11, fabG15, PPSC2_24835.
Step 11: (3R)-3-Hydroxyoctanoyl-[acyl-carrier protein] <=> trans-Oct-2-enoyl-[acp]. (3R)-3-Hydroxyoctanoyl-[acyl-carrier protein] <=> trans-Oct-2-enoyl-[acp] + H2O (R04537, EC 4.2.1.59). Catalysed by 3-hydroxyacyl-[acyl-carrier-protein] dehydratase: fusB, fabZ3.
Step 12: trans-Oct-2-enoyl-[acp] <=> Octanoyl-[acp]. Octanoyl-[acp] + NAD+ <=> trans-Oct-2-enoyl-[acp] + NADH + H+ (R04958, EC 1.3.1.9). Catalysed by enoyl-[acyl-carrier protein] reductase I: fusG; enoyl-[acyl-carrier protein] reductase / trans-2-enoyl-CoA reductase (NAD+): PPSC2_08735, PPSC2_18575. Alternatively: Octanoyl-[acp] + NADP+ <=> trans-Oct-2-enoyl-[acp] + NADPH + H+ (R04959, EC 1.3.1.10). Catalysed by enoyl-[acyl-carrier protein] reductase I: fusG.
Step 13: Octanoyl-[acp] + Malonyl-[acyl-carrier protein] <=> 3-Oxodecanoyl-[acp]. Octanoyl-[acp] + Malonyl-[acyl-carrier protein] <=> 3-Oxodecanoyl-[acp] + CO2 + Acyl-carrier protein (R04960, EC 2.3.1.179). Catalysed by 3-oxoacyl-[acyl-carrier-protein] synthase II: fusC, fabFB, fabF3.
Step 14: 3-Oxodecanoyl-[acp] <=> (3R)-3-Hydroxydecanoyl-[acyl-carrier protein]. (3R)-3-Hydroxydecanoyl-[acyl-carrier protein] + NADP+ <=> 3-Oxodecanoyl-[acp] + NADPH (R04534, EC 1.1.1.100). Catalysed by 3-oxoacyl-[acyl-carrier protein] reductase: scd, fabG5, fabG7, PPSC2_12080, fabG1, fabG11, fabG15, PPSC2_24835.
Step 15: (3R)-3-Hydroxydecanoyl-[acyl-carrier protein] <=> trans-Dec-2-enoyl-[acp]. (3R)-3-Hydroxydecanoyl-[acyl-carrier protein] <=> trans-Dec-2-enoyl-[acp] + H2O (R04535, EC 4.2.1.59). Catalysed by 3-hydroxyacyl-[acyl-carrier-protein] dehydratase: fusB, fabZ3.
Step 16: trans-Dec-2-enoyl-[acp] <=> Decanoyl-[acp]. Decanoyl-[acp] + NAD+ <=> trans-Dec-2-enoyl-[acp] + NADH + H+ (R04961, EC 1.3.1.9). Catalysed by enoyl-[acyl-carrier protein] reductase I: fusG; enoyl-[acyl-carrier protein] reductase / trans-2-enoyl-CoA reductase (NAD+): PPSC2_08735, PPSC2_18575. Alternatively: Decanoyl-[acp] + NADP+ <=> trans-Dec-2-enoyl-[acp] + NADPH + H+ (R04962, EC 1.3.1.10). Catalysed by enoyl-[acyl-carrier protein] reductase I: fusG.
Step 17: Decanoyl-[acp] + Malonyl-[acyl-carrier protein] <=> 3-Oxododecanoyl-[acp]. Decanoyl-[acp] + Malonyl-[acyl-carrier protein] <=> 3-Oxododecanoyl-[acp] + CO2 + Acyl-carrier protein (R04963, EC 2.3.1.179). Catalysed by 3-oxoacyl-[acyl-carrier-protein] synthase II: fusC, fabFB, fabF3.
Step 18: 3-Oxododecanoyl-[acp] <=> (3R)-3-Hydroxydodecanoyl-[acyl-carrier protein]. (3R)-3-Hydroxydodecanoyl-[acyl-carrier protein] + NADP+ <=> 3-Oxododecanoyl-[acp] + NADPH + H+ (R04964, EC 1.1.1.100). Catalysed by 3-oxoacyl-[acyl-carrier protein] reductase: scd, fabG5, fabG7, PPSC2_12080, fabG1, fabG11, fabG15, PPSC2_24835.
Step 19: (3R)-3-Hydroxydodecanoyl-[acyl-carrier protein] <=> trans-Dodec-2-enoyl-[acp]. (3R)-3-Hydroxydodecanoyl-[acyl-carrier protein] <=> trans-Dodec-2-enoyl-[acp] + H2O (R04965, EC 4.2.1.59). Catalysed by 3-hydroxyacyl-[acyl-carrier-protein] dehydratase: fusB, fabZ3.
Step 20: trans-Dodec-2-enoyl-[acp] <=> Dodecanoyl-[acyl-carrier protein]. Dodecanoyl-[acyl-carrier protein] + NAD+ <=> trans-Dodec-2-enoyl-[acp] + NADH + H+ (R04724, EC 1.3.1.9). Catalysed by enoyl-[acyl-carrier protein] reductase I: fusG; enoyl-[acyl-carrier protein] reductase / trans-2-enoyl-CoA reductase (NAD+): PPSC2_08735, PPSC2_18575. Alternatively: Dodecanoyl-[acyl-carrier protein] + NADP+ <=> trans-Dodec-2-enoyl-[acp] + NADPH + H+ (R04725, EC 1.3.1.10). Catalysed by enoyl-[acyl-carrier protein] reductase I: fusG.
Step 21: Dodecanoyl-[acyl-carrier protein] + Malonyl-[acyl-carrier protein] <=> 3-Oxotetradecanoyl-[acp]. Dodecanoyl-[acyl-carrier protein] + Malonyl-[acyl-carrier protein] <=> 3-Oxotetradecanoyl-[acp] + CO2 + Acyl-carrier protein (R04726, EC 2.3.1.179). Catalysed by 3-oxoacyl-[acyl-carrier-protein] synthase II: fusC, fabFB, fabF3.
Step 22: 3-Oxotetradecanoyl-[acp] <=> (3R)-3-Hydroxytetradecanoyl-[acyl-carrier protein]. (3R)-3-Hydroxytetradecanoyl-[acyl-carrier protein] + NADP+ <=> 3-Oxotetradecanoyl-[acp] + NADPH + H+ (R04566, EC 1.1.1.100). Catalysed by 3-oxoacyl-[acyl-carrier protein] reductase: scd, fabG5, fabG7, PPSC2_12080, fabG1, fabG11, fabG15, PPSC2_24835.
Step 23: (3R)-3-Hydroxytetradecanoyl-[acyl-carrier protein] <=> trans-Tetradec-2-enoyl-[acp]. (3R)-3-Hydroxytetradecanoyl-[acyl-carrier protein] <=> trans-Tetradec-2-enoyl-[acp] + H2O (R04568, EC 4.2.1.59). Catalysed by 3-hydroxyacyl-[acyl-carrier-protein] dehydratase: fusB, fabZ3.
Step 24: trans-Tetradec-2-enoyl-[acp] <=> Tetradecanoyl-[acp]. Tetradecanoyl-[acp] + NAD+ <=> trans-Tetradec-2-enoyl-[acp] + NADH + H+ (R04966, EC 1.3.1.9). Catalysed by enoyl-[acyl-carrier protein] reductase I: fusG; enoyl-[acyl-carrier protein] reductase / trans-2-enoyl-CoA reductase (NAD+): PPSC2_08735, PPSC2_18575. Alternatively: Tetradecanoyl-[acp] + NADP+ <=> trans-Tetradec-2-enoyl-[acp] + NADPH + H+ (R04967, EC 1.3.1.10). Catalysed by enoyl-[acyl-carrier protein] reductase I: fusG.
Step 25: Tetradecanoyl-[acp] + Malonyl-[acyl-carrier protein] <=> 3-Oxohexadecanoyl-[acp]. Tetradecanoyl-[acp] + Malonyl-[acyl-carrier protein] <=> 3-Oxohexadecanoyl-[acp] + CO2 + Acyl-carrier protein (R04968, EC 2.3.1.179). Catalysed by 3-oxoacyl-[acyl-carrier-protein] synthase II: fusC, fabFB, fabF3.
Step 26: 3-Oxohexadecanoyl-[acp] <=> (3R)-3-Hydroxypalmitoyl-[acyl-carrier protein]. (3R)-3-Hydroxypalmitoyl-[acyl-carrier protein] + NADP+ <=> 3-Oxohexadecanoyl-[acp] + NADPH + H+ (R04543, EC 1.1.1.100). Catalysed by 3-oxoacyl-[acyl-carrier protein] reductase: scd, fabG5, fabG7, PPSC2_12080, fabG1, fabG11, fabG15, PPSC2_24835.
Step 27: (3R)-3-Hydroxypalmitoyl-[acyl-carrier protein] <=> trans-Hexadec-2-enoyl-[acp]. (3R)-3-Hydroxypalmitoyl-[acyl-carrier protein] <=> trans-Hexadec-2-enoyl-[acp] + H2O (R04544, EC 4.2.1.59). Catalysed by 3-hydroxyacyl-[acyl-carrier-protein] dehydratase: fusB, fabZ3.
Step 28: trans-Hexadec-2-enoyl-[acp] <=> Hexadecanoyl-[acp]. Hexadecanoyl-[acp] + NAD+ <=> trans-Hexadec-2-enoyl-[acp] + NADH + H+ (R04969, EC 1.3.1.9). Catalysed by enoyl-[acyl-carrier protein] reductase I: fusG; enoyl-[acyl-carrier protein] reductase / trans-2-enoyl-CoA reductase (NAD+): PPSC2_08735, PPSC2_18575. Alternatively: Hexadecanoyl-[acp] + NADP+ <=> trans-Hexadec-2-enoyl-[acp] + NADPH + H+ (R04970, EC 1.3.1.10). Catalysed by enoyl-[acyl-carrier protein] reductase I: fusG.

[Reaction sequence 2]
Step 1: Acetyl-CoA + Oxaloacetate <=> Citrate. Citrate + CoA <=> Acetyl-CoA + H2O + Oxaloacetate (R00351, EC 2.3.3.5). Catalysed by 2-methylcitrate synthase: citZ (PPSC2_08300).
Step 2: Citrate <=> Isocitrate. Citrate <=> cis-Aconitate + H2O (R01325, EC 4.2.1.3). Catalysed by aconitate hydratase A / 2-methylisocitrate dehydratase: acnA (PPSC2_03995). Then: Isocitrate <=> cis-Aconitate + H2O (R01900, EC 4.2.1.3). Catalysed by aconitate hydratase A / 2-methylisocitrate dehydratase: acnA. Alternatively: Citrate <=> Isocitrate (R01324, EC 4.2.1.3). Catalysed by aconitate hydratase A / 2-methylisocitrate dehydratase: acnA.
Step 3: Isocitrate <=> 2-Oxoglutarate. Isocitrate + NADP+ <=> Oxalosuccinate + NADPH + H+ (R01899, EC 1.1.1.42). Catalysed by isocitrate dehydrogenase: citC (PPSC2_08305). Then: Oxalosuccinate <=> 2-Oxoglutarate + CO2 (R00268, EC 1.1.1.42). Catalysed by isocitrate dehydrogenase: citC. Alternatively: Isocitrate + NADP+ <=> 2-Oxoglutarate + CO2 + NADPH + H+ (R00267, EC 1.1.1.42). Catalysed by isocitrate dehydrogenase: citC.
Step 4: 2-Oxoglutarate + Enzyme N6-(lipoyl)lysine => [Dihydrolipoyllysine-residue succinyltransferase] S-succinyldihydrolipoyllysine. 2-Oxoglutarate + Thiamin diphosphate <=> 3-Carboxy-1-hydroxypropyl-ThPP + CO2 (R00621, EC 1.2.4.2). Catalysed by 2-oxoglutarate dehydrogenase E1 component: sucA (PPSC2_06965). Then: 3-Carboxy-1-hydroxypropyl-ThPP + Enzyme N6-(lipoyl)lysine <=> [Dihydrolipoyllysine-residue succinyltransferase] S-succinyldihydrolipoyllysine + Thiamin diphosphate (R03316, EC 1.2.4.2). Catalysed by 2-oxoglutarate dehydrogenase E1 component: sucA. Alternatively: 2-Oxoglutarate + Enzyme N6-(lipoyl)lysine <=> [Dihydrolipoyllysine-residue succinyltransferase] S-succinyldihydrolipoyllysine + CO2 (R01700, EC 1.2.4.2). Catalysed by 2-oxoglutarate dehydrogenase E1 component: sucA.
Step 5: [Dihydrolipoyllysine-residue succinyltransferase] S-succinyldihydrolipoyllysine => Succinyl-CoA + Enzyme N6-(dihydrolipoyl)lysine. Succinyl-CoA + Enzyme N6-(dihydrolipoyl)lysine <=> CoA + [Dihydrolipoyllysine-residue succinyltransferase] S-succinyldihydrolipoyllysine (R02570, EC 2.3.1.61). Catalysed by 2-oxoglutarate dehydrogenase E2 component (dihydrolipoamide succinyltransferase): odhB (PPSC2_06970).
Step 6: Enzyme N6-(dihydrolipoyl)lysine <=> Enzyme N6-(lipoyl)lysine. Enzyme N6-(dihydrolipoyl)lysine + NAD+ <=> Enzyme N6-(lipoyl)lysine + NADH + H+ (R07618, EC 1.8.1.4). Catalysed by dihydrolipoyl dehydrogenase: lpdA (PPSC2_03400), pdhD (PPSC2_13530), lpdV (PPSC2_14975).
Step 7: Succinyl-CoA <=> Succinate. ATP + Succinate + CoA <=> ADP + Orthophosphate + Succinyl-CoA (R00405, EC 6.2.1.5). Catalysed by succinyl-CoA synthetase alpha subunit: sucD (PPSC2_09810); succinyl-CoA synthetase beta subunit: sucC (PPSC2_09805).
Step 8: Succinate <=> Fumarate. Quinone + Succinate <=> Hydroquinone + Fumarate (R02164, EC 1.3.5.1). Catalysed by succinate dehydrogenase flavoprotein subunit: sdhA3 (PPSC2_20320); succinate dehydrogenase iron-sulfur subunit: sdhB3 (PPSC2_20315); succinate dehydrogenase cytochrome b subunit: sdhC (PPSC2_20325).
Step 9: Fumarate <=> (S)-Malate. (S)-Malate <=> Fumarate + H2O (R01082, EC 4.2.1.2). Catalysed by fumarate hydratase, class II: fumC (PPSC2_13130).
Step 10: (S)-Malate <=> Oxaloacetate. (S)-Malate + NAD+ <=> Oxaloacetate + NADH + H+ (R00342, EC 1.1.1.37). Catalysed by malate dehydrogenase: mdh (PPSC2_08310). Alternatively: (S)-Malate + Quinone <=> Oxaloacetate + Hydroquinone (R00361, EC 1.1.5.4). Catalysed by malate dehydrogenase (quinone): mqo1 (PPSC2_25155).

[Reaction sequence 3 (genes listed for only part of it)]
Step 1: GTP <=> Formamidopyrimidine nucleoside triphosphate. GTP + H2O <=> Formamidopyrimidine nucleoside triphosphate (R00428, EC 3.5.4.16). Catalysed by GTP cyclohydrolase IA: mtrA (PPSC2_03955).
Step 2: Formamidopyrimidine nucleoside triphosphate <=> 2,5-Diaminopyrimidine nucleoside triphosphate. Formamidopyrimidine nucleoside triphosphate + H2O <=> 2,5-Diaminopyrimidine nucleoside triphosphate + Formate (R05046, EC 3.5.4.16). Catalysed by GTP cyclohydrolase IA: mtrA.
Step 3: 2,5-Diaminopyrimidine nucleoside triphosphate <=> 2,5-Diamino-6-(5'-triphosphoryl-3',4'-trihydroxy-2'-oxopentyl)-amino-4-oxopyrimidine (R05048, EC 3.5.4.16). Catalysed by GTP cyclohydrolase IA: mtrA.
Step 4: 2,5-Diamino-6-(5'-triphosphoryl-3',4'-trihydroxy-2'-oxopentyl)-amino-4-oxopyrimidine <=> 7,8-Dihydroneopterin 3'-triphosphate. 7,8-Dihydroneopterin 3'-triphosphate + H2O <=> 2,5-Diamino-6-(5'-triphosphoryl-3',4'-trihydroxy-2'-oxopentyl)-amino-4-oxopyrimidine (R04639, EC 3.5.4.16). Catalysed by GTP cyclohydrolase IA: mtrA.
Step 5: 7,8-Dihydroneopterin 3'-triphosphate <=> Dihydroneopterin phosphate. Reaction R04638. No gene is listed for this step.
Step 6: Dihydroneopterin phosphate <=> 7,8-Dihydroneopterin. Reaction R04621. No gene is listed for this step.
Alternative to steps 5-6: 7,8-Dihydroneopterin 3'-triphosphate <=> 7,8-Dihydroneopterin. 7,8-Dihydroneopterin 3'-triphosphate + 3 H2O <=> 7,8-Dihydroneopterin + 3 Orthophosphate (R04620, EC 3.1.3.1). Catalysed by alkaline phosphatase: phoB1 (PPSC2_06770), phoB3 (PPSC2_14275).
Step 7: 7,8-Dihydroneopterin <=> 6-(Hydroxymethyl)-7,8-dihydropterin. 7,8-Dihydroneopterin <=> Glycolaldehyde + 6-(Hydroxymethyl)-7,8-dihydropterin (R03504, EC 4.1.2.25). Catalysed by 7,8-dihydroneopterin aldolase/epimerase/oxygenase: folB (PPSC2_00345).
Step 8: 6-(Hydroxymethyl)-7,8-dihydropterin <=> 6-Hydroxymethyl-7,8-dihydropterin diphosphate. ATP + 6-(Hydroxymethyl)-7,8-dihydropterin <=> AMP + 6-Hydroxymethyl-7,8-dihydropterin diphosphate (R03503, EC 2.7.6.3). Catalysed by 2-amino-4-hydroxy-6-hydroxymethyldihydropteridine diphosphokinase: folK (PPSC2_00350).
Step 9: From the product of step 7: 6-(Hydroxymethyl)-7,8-dihydropterin <=> Dihydropteroate. 6-(Hydroxymethyl)-7,8-dihydropterin + 4-Aminobenzoate <=> Dihydropteroate + H2O (R03066, EC 2.5.1.15). Catalysed by dihydropteroate synthase: sul (PPSC2_00340).
Step 10: From the product of step 8: 6-Hydroxymethyl-7,8-dihydropterin diphosphate <=> Dihydropteroate. 6-Hydroxymethyl-7,8-dihydropterin diphosphate + 4-Aminobenzoate <=> Diphosphate + Dihydropteroate (R03067, EC 2.5.1.15). Catalysed by dihydropteroate synthase: sul.
Step 11: Dihydropteroate <=> Dihydrofolate. ATP + Dihydropteroate + L-Glutamate <=> ADP + Orthophosphate + Dihydrofolate (R02237, EC 6.3.2.12, 6.3.2.17). Catalysed by dihydrofolate synthase / folylpolyglutamate synthase: folC (PPSC2_19430), PPSC2_27935.
Step 12: Dihydrofolate <=> Tetrahydrofolate. Tetrahydrofolate + NAD+ <=> Dihydrofolate + NADH + H+ (R00936, EC 1.5.1.3). Catalysed by dihydrofolate reductase: dfrA (PPSC2_13520). Alternatively: Tetrahydrofolate + NADP+ <=> Dihydrofolate + NADPH + H+ (R00939, EC 1.5.1.3). Catalysed by dihydrofolate reductase: dfrA.

[Reaction sequence 4]
Step 1: 5-Phospho-alpha-D-ribose 1-diphosphate + L-Glutamine <=> 5-Phosphoribosylamine. 5-Phosphoribosylamine + Diphosphate + L-Glutamate <=> L-Glutamine + 5-Phospho-alpha-D-ribose 1-diphosphate + H2O (R01072, EC 2.4.2.14). Catalysed by amidophosphoribosyltransferase: purF (PPSC2_04245).
Step 2: 5-Phosphoribosylamine <=> 5'-Phosphoribosylglycinamide. ATP + 5-Phosphoribosylamine + Glycine <=> ADP + Orthophosphate + 5'-Phosphoribosylglycinamide (R04144, EC 6.3.4.13). Catalysed by phosphoribosylamine---glycine ligase: purD (PPSC2_04270).
Step 3: 5'-Phosphoribosylglycinamide <=> 5'-Phosphoribosyl-N-formylglycinamide. 10-Formyltetrahydrofolate + 5'-Phosphoribosylglycinamide <=> Tetrahydrofolate + 5'-Phosphoribosyl-N-formylglycinamide (R04325, EC 2.1.2.2). Catalysed by phosphoribosylglycinamide formyltransferase 1: purN (PPSC2_04260). Alternatively: Formate + ATP + 5'-Phosphoribosylglycinamide <=> ADP + Orthophosphate + 5'-Phosphoribosyl-N-formylglycinamide (R06974, EC 6.3.1.21). Catalysed by phosphoribosylglycinamide formyltransferase 2: purT (PPSC2_14165).
Step 4: 5'-Phosphoribosyl-N-formylglycinamide <=> 2-(Formamido)-N1-(5'-phosphoribosyl)acetamidine. ATP + 5'-Phosphoribosyl-N-formylglycinamide + L-Glutamine + H2O <=> ADP + Orthophosphate + 2-(Formamido)-N1-(5'-phosphoribosyl)acetamidine + L-Glutamate (R04463, EC 6.3.5.3). Catalysed by phosphoribosylformylglycinamidine synthase subunit PurS: purS (PPSC2_04230); phosphoribosylformylglycinamidine synthase subunit PurQ / glutaminase: purQ (PPSC2_04235); phosphoribosylformylglycinamidine synthase subunit PurL: purL (PPSC2_04240).
Step 5: 2-(Formamido)-N1-(5'-phosphoribosyl)acetamidine <=> Aminoimidazole ribotide. ATP + 2-(Formamido)-N1-(5'-phosphoribosyl)acetamidine <=> ADP + Orthophosphate + Aminoimidazole ribotide (R04208, EC 6.3.3.1). Catalysed by phosphoribosylformylglycinamidine cyclo-ligase: purM (PPSC2_04255).
Step 6: Aminoimidazole ribotide <=> 5-Carboxyamino-1-(5-phospho-D-ribosyl)imidazole. ATP + Aminoimidazole ribotide + HCO3- <=> ADP + Orthophosphate + 5-Carboxyamino-1-(5-phospho-D-ribosyl)imidazole (R07404, EC 6.3.4.18). Catalysed by 5-(carboxyamino)imidazole ribonucleotide synthase: purK (PPSC2_04210).
Step 7: 5-Carboxyamino-1-(5-phospho-D-ribosyl)imidazole <=> 1-(5-Phospho-D-ribosyl)-5-amino-4-imidazolecarboxylate (R07405, EC 5.4.99.18). Catalysed by 5-(carboxyamino)imidazole ribonucleotide mutase: purE (PPSC2_04205).
Step 8: 1-(5-Phospho-D-ribosyl)-5-amino-4-imidazolecarboxylate <=> 1-(5'-Phosphoribosyl)-5-amino-4-(N-succinocarboxamide)-imidazole. ATP + 1-(5-Phospho-D-ribosyl)-5-amino-4-imidazolecarboxylate + L-Aspartate <=> ADP + Orthophosphate + 1-(5'-Phosphoribosyl)-5-amino-4-(N-succinocarboxamide)-imidazole (R04591, EC 6.3.2.6). Catalysed by phosphoribosylaminoimidazole-succinocarboxamide synthase: purC (PPSC2_04225).
Step 9: 1-(5'-Phosphoribosyl)-5-amino-4-(N-succinocarboxamide)-imidazole <=> 1-(5'-Phosphoribosyl)-5-amino-4-imidazolecarboxamide. 1-(5'-Phosphoribosyl)-5-amino-4-(N-succinocarboxamide)-imidazole <=> Fumarate + 1-(5'-Phosphoribosyl)-5-amino-4-imidazolecarboxamide (R04559, EC 4.3.2.2). Catalysed by adenylosuccinate lyase: purB (PPSC2_04215).
Step 10: 1-(5'-Phosphoribosyl)-5-amino-4-imidazolecarboxamide <=> 1-(5'-Phosphoribosyl)-5-formamido-4-imidazolecarboxamide. 10-Formyltetrahydrofolate + 1-(5'-Phosphoribosyl)-5-amino-4-imidazolecarboxamide <=> Tetrahydrofolate + 1-(5'-Phosphoribosyl)-5-formamido-4-imidazolecarboxamide (R04560, EC 2.1.2.3). Catalysed by phosphoribosylaminoimidazolecarboxamide formyltransferase / IMP cyclohydrolase: purH (PPSC2_04265).
Step 11: 1-(5'-Phosphoribosyl)-5-formamido-4-imidazolecarboxamide <=> IMP. IMP + H2O <=> 1-(5'-Phosphoribosyl)-5-formamido-4-imidazolecarboxamide (R01127, EC 3.5.4.10). Catalysed by phosphoribosylaminoimidazolecarboxamide formyltransferase / IMP cyclohydrolase: purH.

[Reaction sequence 5]
Step 1: beta-D-Glucose 6-phosphate <=> D-Glucono-1,5-lactone 6-phosphate. beta-D-Glucose 6-phosphate + NADP+ <=> D-Glucono-1,5-lactone 6-phosphate + NADPH + H+ (R02736, EC 1.1.1.363, 1.1.1.49). Catalysed by glucose-6-phosphate 1-dehydrogenase: zwf1 (PPSC2_10645), zwf3 (PPSC2_20895). Alternatively: beta-D-Glucose 6-phosphate + NAD+ <=> D-Glucono-1,5-lactone 6-phosphate + NADH + H+ (R10907, EC 1.1.1.363). Catalysed by glucose-6-phosphate 1-dehydrogenase: zwf1, zwf3.
Step 2: D-Glucono-1,5-lactone 6-phosphate <=> 6-Phospho-D-gluconate. D-Glucono-1,5-lactone 6-phosphate + H2O <=> 6-Phospho-D-gluconate (R02035, EC 3.1.1.31). Catalysed by 6-phosphogluconolactonase: ykgB1 (PPSC2_02655), ykgB3 (PPSC2_10670).
Step 3: 6-Phospho-D-gluconate <=> D-Ribulose 5-phosphate. 6-Phospho-D-gluconate + NADP+ <=> D-Ribulose 5-phosphate + CO2 + NADPH + H+ (R01528, EC 1.1.1.44). Catalysed by 6-phosphogluconate dehydrogenase: gnd1 (PPSC2_10650), gnd3 (PPSC2_15665). Alternatively: 6-Phospho-D-gluconate + NAD+ <=> D-Ribulose 5-phosphate + CO2 + NADH + H+ (R10221, EC 1.1.1.343). Catalysed by 6-phosphogluconate dehydrogenase: gnd1, gnd3.
Step 4: D-Ribulose 5-phosphate <=> D-Xylulose 5-phosphate (R01529, EC 5.1.3.1). Catalysed by ribulose-phosphate 3-epimerase: rpe (PPSC2_15405).
Step 5: From the product of step 3: D-Ribulose 5-phosphate <=> D-Ribose 5-phosphate. D-Ribose 5-phosphate <=> D-Ribulose 5-phosphate (R01056, EC 5.3.1.6). Catalysed by ribose 5-phosphate isomerase A: rpiA (PPSC2_09485).
Step 6: D-Ribose 5-phosphate + D-Xylulose 5-phosphate <=> Sedoheptulose 7-phosphate + D-Glyceraldehyde 3-phosphate. Sedoheptulose 7-phosphate + D-Glyceraldehyde 3-phosphate <=> D-Ribose 5-phosphate + D-Xylulose 5-phosphate (R01641, EC 2.2.1.1). Catalysed by transketolase: tktA (PPSC2_06555), PPSC2_20765, PPSC2_20770.
Step 7: Sedoheptulose 7-phosphate + D-Glyceraldehyde 3-phosphate <=> D-Erythrose 4-phosphate + D-Fructose 6-phosphate (R08575, EC 2.2.1.2). Catalysed by transaldolase: talC (PPSC2_09450).
Step 8: D-Erythrose 4-phosphate + D-Xylulose 5-phosphate <=> D-Fructose 6-phosphate + D-Glyceraldehyde 3-phosphate. D-Fructose 6-phosphate + D-Glyceraldehyde 3-phosphate <=> D-Erythrose 4-phosphate + D-Xylulose 5-phosphate (R01067, EC 2.2.1.1). Catalysed by transketolase: tktA, PPSC2_20765, PPSC2_20770.
Step 9: D-Fructose 6-phosphate <=> alpha-D-Glucose 6-phosphate. alpha-D-Glucose 6-phosphate <=> D-Fructose 6-phosphate (R13199, EC 5.3.1.9). Catalysed by glucose-6-phosphate isomerase: pgi (PPSC2_06570).
Step 10: alpha-D-Glucose 6-phosphate <=> beta-D-Glucose 6-phosphate (R02739, EC 5.3.1.9). Catalysed by glucose-6-phosphate isomerase: pgi.

[Reaction sequence 6]
Step 1: Pyruvate <=> (S)-2-Acetolactate. (S)-2-Acetolactate + CO2 <=> 2 Pyruvate (R00226, EC 2.2.1.6). Catalysed by acetolactate synthase I/II/III large subunit: fusD (PPSC2_00400), ilvB3 (PPSC2_07070), alsS (PPSC2_10720); acetolactate synthase I/III small subunit: ilvN (PPSC2_07075).
Step 2: (S)-2-Acetolactate <=> 3-Hydroxy-3-methyl-2-oxobutanoic acid (R05071, EC 1.1.1.86). Catalysed by ketol-acid reductoisomerase: ilvC (PPSC2_07080).
Step 3: 3-Hydroxy-3-methyl-2-oxobutanoic acid => (R)-2,3-Dihydroxy-3-methylbutanoate. (R)-2,3-Dihydroxy-3-methylbutanoate + NADP+ <=> 3-Hydroxy-3-methyl-2-oxobutanoic acid + NADPH + H+ (R04440, EC 1.1.1.86). Catalysed by ketol-acid reductoisomerase: ilvC.
Alternative to steps 2-3: (S)-2-Acetolactate => (R)-2,3-Dihydroxy-3-methylbutanoate. (R)-2,3-Dihydroxy-3-methylbutanoate + NADP+ <=> (S)-2-Acetolactate + NADPH + H+ (R04439, EC 1.1.1.86). Catalysed by ketol-acid reductoisomerase: ilvC.
Step 4: (R)-2,3-Dihydroxy-3-methylbutanoate <=> 3-Methyl-2-oxobutanoic acid. (R)-2,3-Dihydroxy-3-methylbutanoate <=> 3-Methyl-2-oxobutanoic acid + H2O (R04441, EC 4.2.1.9). Catalysed by dihydroxy-acid dehydratase: ilvD (PPSC2_18955).
Step 5: 3-Methyl-2-oxobutanoic acid <=> L-Valine. L-Valine + 2-Oxoglutarate <=> 3-Methyl-2-oxobutanoic acid + L-Glutamate (R01214, EC 2.6.1.42). Catalysed by branched-chain amino acid aminotransferase: ilvE (PPSC2_19315).
Step 6: New starting compound: 2-Oxobutanoate <=> (S)-2-Aceto-2-hydroxybutanoate. Pyruvate + 2-Oxobutanoate <=> (S)-2-Aceto-2-hydroxybutanoate + CO2 (R08648, EC 2.2.1.6). Catalysed by acetolactate synthase I/II/III large subunit: fusD, ilvB3, alsS; acetolactate synthase I/III small subunit: ilvN.
Step 7: (S)-2-Aceto-2-hydroxybutanoate <=> (R)-3-Hydroxy-3-methyl-2-oxopentanoate (R05069, EC 1.1.1.86). Catalysed by ketol-acid reductoisomerase: ilvC.
Step 8: (R)-3-Hydroxy-3-methyl-2-oxopentanoate => (R)-2,3-Dihydroxy-3-methylpentanoate. (R)-2,3-Dihydroxy-3-methylpentanoate + NADP+ <=> (R)-3-Hydroxy-3-methyl-2-oxopentanoate + NADPH + H+ (R05068, EC 1.1.1.86). Catalysed by ketol-acid reductoisomerase: ilvC.
Step 9: (R)-2,3-Dihydroxy-3-methylpentanoate <=> (S)-3-Methyl-2-oxopentanoic acid. (R)-2,3-Dihydroxy-3-methylpentanoate <=> (S)-3-Methyl-2-oxopentanoic acid + H2O (R05070, EC 4.2.1.9). Catalysed by dihydroxy-acid dehydratase: ilvD.
Step 10: (S)-3-Methyl-2-oxopentanoic acid <=> L-Isoleucine. L-Isoleucine + 2-Oxoglutarate <=> (S)-3-Methyl-2-oxopentanoic acid + L-Glutamate (R02199, EC 2.6.1.42). Catalysed by branched-chain amino acid aminotransferase: ilvE.

[Reaction sequence 7]
Step 1: L-Methionine <=> S-Adenosyl-L-methionine. Orthophosphate + Diphosphate + S-Adenosyl-L-methionine <=> ATP + L-Methionine + H2O (R00177, EC 2.5.1.6). Catalysed by S-adenosylmethionine synthetase: metK (PPSC2_23125).
Step 2: S-Adenosyl-L-methionine <=> S-Adenosylmethioninamine. S-Adenosyl-L-methionine + H+ <=> S-Adenosylmethioninamine + CO2 (R00178, EC 4.1.1.50). Catalysed by S-adenosylmethionine decarboxylase: speD1 (PPSC2_06745), speD3 (PPSC2_19485).
Step 3: S-Adenosylmethioninamine <=> 5'-Methylthioadenosine. S-Adenosylmethioninamine + Putrescine <=> 5'-Methylthioadenosine + Spermidine (R01920, EC 2.5.1.16). Catalysed by spermidine synthase: speE (PPSC2_00610).
Step 4: 5'-Methylthioadenosine <=> 5-Methylthio-D-ribose. 5'-Methylthioadenosine + H2O <=> Adenine + 5-Methylthio-D-ribose (R01401, EC 3.2.2.9). Catalysed by adenosylhomocysteine nucleosidase: pfs (PPSC2_15615).
Step 5: 5-Methylthio-D-ribose <=> S-Methyl-5-thio-D-ribose 1-phosphate. ATP + 5-Methylthio-D-ribose <=> ADP + S-Methyl-5-thio-D-ribose 1-phosphate (R04143, EC 2.7.1.100). Catalysed by 5-methylthioribose kinase: ykrT (PPSC2_07970).
Alternative to steps 4-5: 5'-Methylthioadenosine <=> S-Methyl-5-thio-D-ribose 1-phosphate. 5'-Methylthioadenosine + Orthophosphate <=> Adenine + S-Methyl-5-thio-D-ribose 1-phosphate (R01402, EC 2.4.2.28). Catalysed by purine-nucleoside/S-methyl-5'-thioadenosine phosphorylase / adenosine deaminase: ylmD (PPSC2_16555).

This pathway is Metabolic pathways - Paenibacillus polymyxa SC2.
KEGG pathway ppm01100
Class: Pathway map
